Cardiolipin Biosynthesis CL(13:0/a-15:0/18:2(9Z,11Z)/19:0) (SMP0196504, PW198197)

Organism: Homo sapiens
Category: Metabolite Pathway / Metabolic

Summary:
Cardiolipin (CL) is an important component of the inner mitochondrial membrane where it constitutes about 20% of the total lipid composition. It is essential for the optimal function of numerous enzymes that are involved in mitochondrial energy metabolism (Wikipedia). Cardiolipin biosynthesis occurs mainly in the mitochondria, but there also exists an alternative synthesis route for CDP-diacylglycerol that takes place in the endoplasmic reticulum. This second route may supplement this pathway. All membrane-localized enzymes are coloured dark green in the image. First, dihydroxyacetone phosphate (or glycerone phosphate) from glycolysis is used by the cytosolic enzyme glycerol-3-phosphate dehydrogenase [NAD(+)] to synthesize sn-glycerol 3-phosphate. Second, the mitochondrial outer membrane enzyme glycerol-3-phosphate acyltransferase esterifies an acyl-group to the sn-1 position of sn-glycerol 3-phosphate to form 1-acyl-sn-glycerol 3-phosphate (lysophosphatidic acid or LPA). Third, the enzyme 1-acyl-sn-glycerol-3-phosphate acyltransferase converts LPA into phosphatidic acid (PA or 1,2-diacyl-sn-glycerol 3-phosphate) by esterifying an acyl-group to the sn-2 position of the glycerol backbone. PA is then transferred to the inner mitochondrial membrane to continue cardiolipin synthesis. Fourth, magnesium-dependent phosphatidate cytidylyltransferase catalyzes the conversion of PA into CDP-diacylglycerol. Fifth, CDP-diacylglycerol--glycerol-3-phosphate 3-phosphatidyltransferase synthesizes phosphatidylglycerophosphate (PGP). Sixth, phosphatidylglycerophosphatase and protein-tyrosine phosphatase dephosphorylates PGP to form phosphatidylglycerol (PG). Last, cardiolipin synthase catalyzes the synthesis of cardiolipin by transferring a phosphatidyl group from a second CDP-diacylglycerol to PG. It requires a divalent metal cation cofactor.

References:
PMID 16678169, PMID 21173190, PMID 22409430, PMID 18238778, PMID 24549054, PMID 7772607, PMID 14702039, PMID 17974005